Carbon metabolism - Staphylococcus aureus MS4
KEGG pathway sams01200
Organism: Staphylococcus aureus MS4 (Prokaryotes > Bacteria > Bacilli > Staphylococcus)
Derived from the reference map by orthology, which does not show that the pathway is active here.
Class: Pathway map

Carbon metabolism is the most basic aspect of life. This map presents an overall view of central carbon metabolism, where the number of carbons is shown for each compound denoted by a circle, excluding a cofactor (CoA, CoM, THF, or THMPT) that is replaced by an asterisk. The map contains carbon utilization pathways of glycolysis (map00010), pentose phosphate pathway (map00030), and citrate cycle (map00020), and six known carbon fixation pathways (map00710 and map00720) as well as some pathways of methane metabolism (map00680). The six carbon fixation pathways are: (1) reductive pentose phosphate cycle (Calvin cycle) in plants and cyanobacteria that perform oxygenic photosynthesis, (2) reductive citrate cycle in photosynthetic green sulfur bacteria and some chemolithoautotrophs, (3) 3-hydroxypropionate bi-cycle in photosynthetic green nonsulfur bacteria, two variants of 4-hydroxybutyrate pathways in Crenarchaeota called (4) hydroxypropionate-hydroxybutyrate cycle and (5) dicarboxylate-hydroxybutyrate cycle, and (6) reductive acetyl-CoA pathway in methanogenic bacteria.

Glycolysis (Embden-Meyerhof pathway), glucose => pyruvate (module M00001, complete in this genome)
1. alpha-D-Glucose => alpha-D-Glucose 6-phosphate. ATP + alpha-D-Glucose <=> ADP + alpha-D-Glucose 6-phosphate (R01786, EC 2.7.1.2). Catalysed by glucokinase: NI36_08345.
2. alpha-D-Glucose 6-phosphate <=> D-Fructose 6-phosphate (R13199, EC 5.3.1.9). Catalysed by glucose-6-phosphate isomerase: NI36_04555.
3. D-Fructose 6-phosphate => D-Fructose 1,6-bisphosphate. ATP + D-Fructose 6-phosphate <=> ADP + D-Fructose 1,6-bisphosphate (R00756, EC 2.7.1.11). Catalysed by 6-phosphofructokinase 1: NI36_09090.
4. D-Fructose 1,6-bisphosphate <=> Glycerone phosphate + D-Glyceraldehyde 3-phosphate (R01068, EC 4.1.2.13). Catalysed by fructose-bisphosphate aldolase, class I: NI36_13065; fructose-bisphosphate aldolase, class II: NI36_10430.
5. Glycerone phosphate <=> D-Glyceraldehyde 3-phosphate. D-Glyceraldehyde 3-phosphate <=> Glycerone phosphate (R01015, EC 5.3.1.1). Catalysed by triosephosphate isomerase (TIM): tpiA (NI36_03940).
6. D-Glyceraldehyde 3-phosphate <=> 3-Phospho-D-glyceroyl phosphate. D-Glyceraldehyde 3-phosphate + Orthophosphate + NAD+ <=> 3-Phospho-D-glyceroyl phosphate + NADH + H+ (R01061, EC 1.2.1.12, 1.2.1.59). Catalysed by glyceraldehyde 3-phosphate dehydrogenase (phosphorylating): NI36_03930; glyceraldehyde-3-phosphate dehydrogenase (NAD(P)+) (phosphorylating): NI36_09030. Alternatively: D-Glyceraldehyde 3-phosphate + Orthophosphate + NADP+ <=> 3-Phospho-D-glyceroyl phosphate + NADPH + H+ (R01063, EC 1.2.1.59). Catalysed by glyceraldehyde-3-phosphate dehydrogenase (NAD(P)+) (phosphorylating): NI36_09030.
7. 3-Phospho-D-glyceroyl phosphate <=> 3-Phospho-D-glycerate. ATP + 3-Phospho-D-glycerate <=> ADP + 3-Phospho-D-glyceroyl phosphate (R01512, EC 2.7.2.3). Catalysed by phosphoglycerate kinase: NI36_03935.
8. 3-Phospho-D-glycerate <=> 2-Phospho-D-glycerate. 2-Phospho-D-glycerate <=> 3-Phospho-D-glycerate (R01518, EC 5.4.2.11, 5.4.2.12). Catalysed by 2,3-bisphosphoglycerate-dependent phosphoglycerate mutase: NI36_01805, gpmA (NI36_11975); 2,3-bisphosphoglycerate-independent phosphoglycerate mutase: NI36_03945.
9. 2-Phospho-D-glycerate <=> Phosphoenolpyruvate. 2-Phospho-D-glycerate <=> Phosphoenolpyruvate + H2O (R00658, EC 4.2.1.11). Catalysed by enolase 1/2/3: eno (NI36_03950).
10. Phosphoenolpyruvate => Pyruvate. ATP + Pyruvate <=> ADP + Phosphoenolpyruvate (R00200, EC 2.7.1.40). Catalysed by pyruvate kinase: NI36_09085.

Citrate cycle (TCA cycle, Krebs cycle) (module M00009, complete in this genome)
1. Acetyl-CoA + Oxaloacetate <=> Citrate. Citrate + CoA <=> Acetyl-CoA + H2O + Oxaloacetate (R00351, EC 2.3.3.5). Catalysed by 2-methylcitrate synthase: NI36_09075.
2. Citrate => Isocitrate. Citrate <=> cis-Aconitate + H2O (R01325, EC 4.2.1.3). Catalysed by aconitate hydratase A / 2-methylisocitrate dehydratase: NI36_06655. Then: Isocitrate <=> cis-Aconitate + H2O (R01900, EC 4.2.1.3). Catalysed by aconitate hydratase A / 2-methylisocitrate dehydratase: NI36_06655. Alternatively: Citrate <=> Isocitrate (R01324, EC 4.2.1.3). Catalysed by aconitate hydratase A / 2-methylisocitrate dehydratase: NI36_06655.
3. Isocitrate => 2-Oxoglutarate. Isocitrate + NADP+ <=> Oxalosuccinate + NADPH + H+ (R01899, EC 1.1.1.42). Catalysed by isocitrate dehydrogenase: NI36_09070. Then: Oxalosuccinate <=> 2-Oxoglutarate + CO2 (R00268, EC 1.1.1.42). Catalysed by isocitrate dehydrogenase: NI36_09070. Alternatively: Isocitrate + NADP+ <=> 2-Oxoglutarate + CO2 + NADPH + H+ (R00267, EC 1.1.1.42). Catalysed by isocitrate dehydrogenase: NI36_09070.
4. 2-Oxoglutarate + Enzyme N6-(lipoyl)lysine => [Dihydrolipoyllysine-residue succinyltransferase] S-succinyldihydrolipoyllysine. 2-Oxoglutarate + Thiamin diphosphate <=> 3-Carboxy-1-hydroxypropyl-ThPP + CO2 (R00621, EC 1.2.4.2). Catalysed by 2-oxoglutarate dehydrogenase E1 component: NI36_06980. Then: 3-Carboxy-1-hydroxypropyl-ThPP + Enzyme N6-(lipoyl)lysine <=> [Dihydrolipoyllysine-residue succinyltransferase] S-succinyldihydrolipoyllysine + Thiamin diphosphate (R03316, EC 1.2.4.2). Catalysed by 2-oxoglutarate dehydrogenase E1 component: NI36_06980. Alternatively: 2-Oxoglutarate + Enzyme N6-(lipoyl)lysine <=> [Dihydrolipoyllysine-residue succinyltransferase] S-succinyldihydrolipoyllysine + CO2 (R01700, EC 1.2.4.2). Catalysed by 2-oxoglutarate dehydrogenase E1 component: NI36_06980.
5. [Dihydrolipoyllysine-residue succinyltransferase] S-succinyldihydrolipoyllysine => Succinyl-CoA + Enzyme N6-(dihydrolipoyl)lysine. Succinyl-CoA + Enzyme N6-(dihydrolipoyl)lysine <=> CoA + [Dihydrolipoyllysine-residue succinyltransferase] S-succinyldihydrolipoyllysine (R02570, EC 2.3.1.61). Catalysed by 2-oxoglutarate dehydrogenase E2 component (dihydrolipoamide succinyltransferase): NI36_06975.
6. Enzyme N6-(dihydrolipoyl)lysine => Enzyme N6-(lipoyl)lysine. Enzyme N6-(dihydrolipoyl)lysine + NAD+ <=> Enzyme N6-(lipoyl)lysine + NADH + H+ (R07618, EC 1.8.1.4). Catalysed by dihydrolipoyl dehydrogenase: NI36_05265, NI36_08200.
- Alternative to steps 4-5: 2-Oxoglutarate <=> Succinyl-CoA. 2 Reduced ferredoxin + Succinyl-CoA + CO2 + 2 H+ <=> 2 Oxidized ferredoxin + 2-Oxoglutarate + CoA (R01197, EC 1.2.7.11, 1.2.7.3). Catalysed by 2-oxoglutarate/2-oxoacid ferredoxin oxidoreductase subunit alpha: NI36_06295; 2-oxoglutarate/2-oxoacid ferredoxin oxidoreductase subunit beta: NI36_06300.
7. Succinyl-CoA <=> Succinate. ATP + Succinate + CoA <=> ADP + Orthophosphate + Succinyl-CoA (R00405, EC 6.2.1.5). Catalysed by succinyl-CoA synthetase alpha subunit: NI36_06070; succinyl-CoA synthetase beta subunit: sucC (NI36_06065).
8. Succinate <=> Fumarate. Quinone + Succinate <=> Hydroquinone + Fumarate (R02164, EC 1.3.5.1). Catalysed by succinate dehydrogenase flavoprotein subunit: sdhA (NI36_05540); succinate dehydrogenase iron-sulfur subunit: sdhB (NI36_05545); succinate dehydrogenase cytochrome b subunit: NI36_05535.
9. Fumarate <=> (S)-Malate. (S)-Malate <=> Fumarate + H2O (R01082, EC 4.2.1.2). Catalysed by fumarate hydratase, class II: NI36_09875.
10. (S)-Malate => Oxaloacetate. (S)-Malate + Quinone <=> Oxaloacetate + Hydroquinone (R00361, EC 1.1.5.4). Catalysed by malate dehydrogenase (quinone): NI36_11710, NI36_13070.

Pentose phosphate pathway, non-oxidative phase, fructose-6P => ribose-5P (module M00007, complete in this genome)
1. D-Fructose 6-phosphate + D-Glyceraldehyde 3-phosphate <=> D-Erythrose 4-phosphate + D-Xylulose 5-phosphate (R01067, EC 2.2.1.1). Catalysed by transketolase: NI36_06615.
2. D-Erythrose 4-phosphate + D-Fructose 6-phosphate <=> Sedoheptulose 7-phosphate + D-Glyceraldehyde 3-phosphate. Sedoheptulose 7-phosphate + D-Glyceraldehyde 3-phosphate <=> D-Erythrose 4-phosphate + D-Fructose 6-phosphate (R08575, EC 2.2.1.2). Catalysed by transaldolase: NI36_09540.
3. Sedoheptulose 7-phosphate + D-Glyceraldehyde 3-phosphate <=> D-Ribose 5-phosphate + D-Xylulose 5-phosphate (R01641, EC 2.2.1.1). Catalysed by transketolase: NI36_06615.
4. D-Xylulose 5-phosphate <=> D-Ribulose 5-phosphate. D-Ribulose 5-phosphate <=> D-Xylulose 5-phosphate (R01529, EC 5.1.3.1). Catalysed by ribulose-phosphate 3-epimerase: NI36_05940.
5. D-Ribulose 5-phosphate <=> D-Ribose 5-phosphate. D-Ribose 5-phosphate <=> D-Ribulose 5-phosphate (R01056, EC 5.3.1.6). Catalysed by ribose 5-phosphate isomerase A: NI36_11535.

Formaldehyde assimilation, ribulose monophosphate pathway (module M00345, complete in this genome)
1. D-Ribulose 5-phosphate + Formaldehyde <=> D-arabino-Hex-3-ulose 6-phosphate (R05338, EC 4.1.2.43). Catalysed by 3-hexulose-6-phosphate synthase: NI36_02840.
2. D-arabino-Hex-3-ulose 6-phosphate <=> D-Fructose 6-phosphate (R05339, EC 5.3.1.27). Catalysed by 6-phospho-3-hexuloisomerase: NI36_02845.
3. D-Fructose 6-phosphate => D-Fructose 1,6-bisphosphate. Reaction R00756 (NI36_09090), as in step 3 of module M00001.
4. D-Fructose 1,6-bisphosphate <=> D-Glyceraldehyde 3-phosphate. Reaction R01068 (NI36_13065, NI36_10430), as in step 4 of module M00001.

Glycine cleavage system (module M00621, complete in this genome)
1. Glycine + Lipoylprotein <=> [Protein]-S8-aminomethyldihydrolipoyllysine + CO2 (R03425, EC 1.4.4.2). Catalysed by glycine cleavage system P protein (glycine dehydrogenase) subunit 1: NI36_08285; glycine cleavage system P protein (glycine dehydrogenase) subunit 2: NI36_08280.
2. [Protein]-S8-aminomethyldihydrolipoyllysine + Tetrahydrofolate <=> Dihydrolipoylprotein + 5,10-Methylenetetrahydrofolate + Ammonia (R04125, EC 2.1.2.10). Catalysed by glycine cleavage system T protein (aminomethyltransferase): NI36_08290.
3. Dihydrolipoylprotein => Lipoylprotein. Dihydrolipoylprotein + NAD+ <=> Lipoylprotein + NADH + H+ (R03815, EC 1.8.1.4). Catalysed by dihydrolipoyl dehydrogenase: NI36_05265, NI36_08200.
4. From the substrate of step 2: Glycine + Tetrahydrofolate => Ammonia + 5,10-Methylenetetrahydrofolate. Glycine + Tetrahydrofolate + NAD+ <=> 5,10-Methylenetetrahydrofolate + Ammonia + CO2 + NADH + H+ (R01221, EC 1.4.1.27). Catalysed by glycine cleavage system P protein (glycine dehydrogenase) subunit 1: NI36_08285; glycine cleavage system P protein (glycine dehydrogenase) subunit 2: NI36_08280; dihydrolipoyl dehydrogenase: NI36_05265, NI36_08200; glycine cleavage system T protein (aminomethyltransferase): NI36_08290; glycine cleavage system H protein: NI36_04110.

Cysteine biosynthesis, serine => cysteine (module M00021, complete in this genome)
1. L-Serine => O-Acetyl-L-serine. L-Serine + Acetyl-CoA <=> O-Acetyl-L-serine + CoA (R00586, EC 2.3.1.30). Catalysed by serine O-acetyltransferase: NI36_02630.
2. O-Acetyl-L-serine + Hydrogen sulfide => L-Cysteine. O-Acetyl-L-serine + Hydrogen sulfide <=> L-Cysteine + Acetate (R00897, EC 2.5.1.47). Catalysed by cysteine synthase: NI36_02460.

Phosphate acetyltransferase-acetate kinase pathway, acetyl-CoA => acetate (module M00579, complete in this genome)
1. Acetyl-CoA <=> Acetyl phosphate. Acetyl-CoA + Orthophosphate <=> CoA + Acetyl phosphate (R00230, EC 2.3.1.8). Catalysed by phosphate acetyltransferase: eutD (NI36_02930).
2. Acetyl phosphate <=> Acetate. ATP + Acetate <=> ADP + Acetyl phosphate (R00315, EC 2.7.2.1). Catalysed by acetate kinase: NI36_09155.

Pentose phosphate pathway (Pentose phosphate cycle) (module M00004, partly present)
1. beta-D-Glucose 6-phosphate => D-Glucono-1,5-lactone 6-phosphate. beta-D-Glucose 6-phosphate + NADP+ <=> D-Glucono-1,5-lactone 6-phosphate + NADPH + H+ (R02736, EC 1.1.1.363, 1.1.1.49). Catalysed by glucose-6-phosphate 1-dehydrogenase: NI36_08130. Alternatively: beta-D-Glucose 6-phosphate + NAD+ <=> D-Glucono-1,5-lactone 6-phosphate + NADH + H+ (R10907, EC 1.1.1.363). Catalysed by glucose-6-phosphate 1-dehydrogenase: NI36_08130.
2. D-Glucono-1,5-lactone 6-phosphate => 6-Phospho-D-gluconate. Reaction R02035. No gene is listed for this step.
3. 6-Phospho-D-gluconate => D-Ribulose 5-phosphate. 6-Phospho-D-gluconate + NADP+ <=> D-Ribulose 5-phosphate + CO2 + NADPH + H+ (R01528, EC 1.1.1.44). Catalysed by 6-phosphogluconate dehydrogenase: NI36_08160. Alternatively: 6-Phospho-D-gluconate + NAD+ <=> D-Ribulose 5-phosphate + CO2 + NADH + H+ (R10221, EC 1.1.1.343). Catalysed by 6-phosphogluconate dehydrogenase: NI36_08160.
4. D-Ribulose 5-phosphate <=> D-Xylulose 5-phosphate. Reaction R01529 (NI36_05940), as in step 4 of module M00007.
5. From the product of step 3: D-Ribulose 5-phosphate <=> D-Ribose 5-phosphate. Reaction R01056 (NI36_11535), as in step 5 of module M00007.
6. D-Ribose 5-phosphate + D-Xylulose 5-phosphate <=> Sedoheptulose 7-phosphate + D-Glyceraldehyde 3-phosphate. Reaction R01641 (NI36_06615), as in step 3 of module M00007.
7. Sedoheptulose 7-phosphate + D-Glyceraldehyde 3-phosphate <=> D-Erythrose 4-phosphate + D-Fructose 6-phosphate. Reaction R08575 (NI36_09540), as in step 2 of module M00007.
8. D-Erythrose 4-phosphate + D-Xylulose 5-phosphate <=> D-Fructose 6-phosphate + D-Glyceraldehyde 3-phosphate. Reaction R01067 (NI36_06615), as in step 1 of module M00007.
9. D-Fructose 6-phosphate <=> alpha-D-Glucose 6-phosphate. Reaction R13199 (NI36_04555), as in step 2 of module M00001.
10. alpha-D-Glucose 6-phosphate <=> beta-D-Glucose 6-phosphate (R02739, EC 5.3.1.9). Catalysed by glucose-6-phosphate isomerase: NI36_04555.

Further reactions
- Acetyl-CoA => Malonyl-CoA. ATP + Acetyl-CoA + HCO3- <=> ADP + Orthophosphate + Malonyl-CoA (R00742, EC 6.4.1.2). Catalysed by acetyl-CoA carboxylase, biotin carboxylase subunit: NI36_08240, NI36_08645; acetyl-CoA carboxylase carboxyl transferase subunit alpha: NI36_09095; acetyl-CoA carboxylase carboxyl transferase subunit beta: NI36_09100; acetyl-CoA carboxylase biotin carboxyl carrier protein: NI36_08245, NI36_08650.
- (S)-3-Hydroxybutanoyl-CoA <=> Acetoacetyl-CoA. (S)-3-Hydroxybutanoyl-CoA + NAD+ <=> Acetoacetyl-CoA + NADH + H+ (R01975, EC 1.1.1.35). Catalysed by 3-hydroxyacyl-CoA dehydrogenase: NI36_01045.
- Acetoacetyl-CoA <=> Acetyl-CoA. 2 Acetyl-CoA <=> CoA + Acetoacetyl-CoA (R00238, EC 2.3.1.9). Catalysed by acetyl-CoA C-acetyltransferase: NI36_01680, NI36_02865.
- Acetyl-CoA <=> Pyruvate. 2 Reduced ferredoxin + Acetyl-CoA + CO2 + 2 H+ <=> 2 Oxidized ferredoxin + Pyruvate + CoA (R01196, EC 1.2.7.11). Catalysed by 2-oxoglutarate/2-oxoacid ferredoxin oxidoreductase subunit alpha: NI36_06295; 2-oxoglutarate/2-oxoacid ferredoxin oxidoreductase subunit beta: NI36_06300.
- D-Erythrose 4-phosphate + Glycerone phosphate => Sedoheptulose 1,7-bisphosphate. Sedoheptulose 1,7-bisphosphate <=> Glycerone phosphate + D-Erythrose 4-phosphate (R01829, EC 4.1.2.13). Catalysed by fructose-bisphosphate aldolase, class I: NI36_13065; fructose-bisphosphate aldolase, class II: NI36_10430.
- Pyruvate => Oxaloacetate. ATP + Pyruvate + HCO3- <=> ADP + Orthophosphate + Oxaloacetate (R00344, EC 6.4.1.1). Catalysed by pyruvate carboxylase: NI36_05355.
- Hydrogen peroxide => Oxygen. 2 Hydrogen peroxide <=> Oxygen + 2 H2O (R00009, EC 1.11.1.6). Catalysed by catalase: NI36_06570.
- Glycine => L-Serine. 5,10-Methylenetetrahydrofolate + Glycine + H2O <=> Tetrahydrofolate + L-Serine (R00945, EC 2.1.2.1). Catalysed by glycine hydroxymethyltransferase: NI36_10370.
- (S)-Malate <=> Pyruvate. (S)-Malate + NAD+ <=> Pyruvate + CO2 + NADH + H+ (R00214, EC 1.1.1.38). Catalysed by malate dehydrogenase (oxaloacetate-decarboxylating): NI36_09105.
- Acetate => Acetyl-CoA. ATP + Acetate + CoA <=> AMP + Diphosphate + Acetyl-CoA (R00235, EC 6.2.1.1). Catalysed by acetyl-CoA synthetase: NI36_09290, NI36_13080.
- Formate + Tetrahydrofolate => 10-Formyltetrahydrofolate. Tetrahydrofolate + Formate + ATP <=> ADP + Orthophosphate + 10-Formyltetrahydrofolate (R00943, EC 6.3.4.3). Catalysed by formate--tetrahydrofolate ligase: NI36_09285.
- 10-Formyltetrahydrofolate => 5,10-Methenyltetrahydrofolate. 5,10-Methenyltetrahydrofolate + H2O <=> 10-Formyltetrahydrofolate + H+ (R01655, EC 3.5.4.9). Catalysed by methylenetetrahydrofolate dehydrogenase (NADP+) / methenyltetrahydrofolate cyclohydrolase: NI36_05095.
- 5,10-Methenyltetrahydrofolate => 5,10-Methylenetetrahydrofolate. 5,10-Methylenetetrahydrofolate + NADP+ <=> 5,10-Methenyltetrahydrofolate + NADPH (R01220, EC 1.5.1.5). Catalysed by methylenetetrahydrofolate dehydrogenase (NADP+) / methenyltetrahydrofolate cyclohydrolase: NI36_05095.
- Oxaloacetate => Phosphoenolpyruvate. ATP + Oxaloacetate <=> ADP + Phosphoenolpyruvate + CO2 (R00341, EC 4.1.1.49). Catalysed by phosphoenolpyruvate carboxykinase (ATP): NI36_09575.
- 3-Phospho-D-glycerate => 3-Phosphonooxypyruvate. 3-Phospho-D-glycerate + NAD+ <=> 3-Phosphonooxypyruvate + NADH + H+ (R01513, EC 1.1.1.95). Catalysed by D-3-phosphoglycerate dehydrogenase / 2-oxoglutarate reductase: NI36_09220.
- D-Ribose 5-phosphate <=> 5-Phospho-alpha-D-ribose 1-diphosphate. ATP + D-Ribose 5-phosphate <=> AMP + 5-Phospho-alpha-D-ribose 1-diphosphate (R01049, EC 2.7.6.1). Catalysed by ribose-phosphate pyrophosphokinase: NI36_02395.
- (Z)-But-2-ene-1,2,3-tricarboxylate <=> (2S,3R)-3-Hydroxybutane-1,2,3-tricarboxylate. (2S,3R)-3-Hydroxybutane-1,2,3-tricarboxylate <=> (Z)-But-2-ene-1,2,3-tricarboxylate + H2O (R04425, EC 4.2.1.99). Catalysed by aconitate hydratase A / 2-methylisocitrate dehydratase: NI36_06655.
- Pyruvate => Acetyl-CoA. Pyruvate + CoA + NAD+ <=> Acetyl-CoA + CO2 + NADH + H+ (R00209, EC 1.2.1.104). Catalysed by pyruvate dehydrogenase E1 component subunit alpha: NI36_05250; pyruvate dehydrogenase E1 component subunit beta: NI36_05255; dihydrolipoyl dehydrogenase: NI36_05265, NI36_08200; pyruvate dehydrogenase E2 component (dihydrolipoyllysine-residue acetyltransferase): NI36_05260.
- 2-Oxoglutarate => Succinyl-CoA. 2-Oxoglutarate + CoA + NAD+ <=> Succinyl-CoA + CO2 + NADH + H+ (R08549, EC 1.2.1.105). Catalysed by 2-oxoglutarate dehydrogenase E1 component: NI36_06980; dihydrolipoyl dehydrogenase: NI36_05265, NI36_08200; 2-oxoglutarate dehydrogenase E2 component (dihydrolipoamide succinyltransferase): NI36_06975.
- alpha-D-Glucose 6-phosphate <=> beta-D-Fructose 6-phosphate (R02740, EC 5.3.1.9). Catalysed by glucose-6-phosphate isomerase: NI36_04555.
- L-Serine => Ammonia + Pyruvate. L-Serine <=> Pyruvate + Ammonia (R00220, EC 4.3.1.17, 4.3.1.19). Catalysed by L-serine dehydratase: NI36_12650, NI36_12655; threonine dehydratase: NI36_07105.
- Ammonia => Carbamoyl phosphate. ATP + Ammonia + HCO3- <=> ADP + Carbamoyl phosphate + H2O (R00150, EC 2.7.2.2). Catalysed by carbamate kinase: NI36_05660, NI36_13235.
- Formate => CO2. Formate + NAD+ <=> H+ + CO2 + NADH (R00519, EC 1.17.1.9). Catalysed by formate dehydrogenase major subunit: NI36_11405.
- D-Gluconic acid => 6-Phospho-D-gluconate. ATP + D-Gluconic acid <=> ADP + 6-Phospho-D-gluconate (R01737, EC 2.7.1.12). Catalysed by gluconokinase: NI36_12480.

Modules complete in this genome
- Cysteine biosynthesis, serine => cysteine (M00021)
- Formaldehyde assimilation, ribulose monophosphate pathway (M00345)
- Citrate cycle, first carbon oxidation, oxaloacetate => 2-oxoglutarate (M00010)
- Citrate cycle, second carbon oxidation, 2-oxoglutarate => oxaloacetate (M00011)
- Glycolysis, core module involving three-carbon compounds (M00002)
- PRPP biosynthesis, ribose-5P => PRPP (M00005)
- Glycolysis (Embden-Meyerhof pathway), glucose => pyruvate (M00001)
- Pentose phosphate pathway, non-oxidative phase, fructose-6P => ribose-5P (M00007)
- Citrate cycle (TCA cycle, Krebs cycle) (M00009)
- Glycine cleavage system (M00621)
- Phosphate acetyltransferase-acetate kinase pathway, acetyl-CoA => acetate (M00579)
- Pentose phosphate pathway, archaea, fructose-6P => ribose-5P (M00580)
- Pyruvate oxidation, pyruvate => acetyl-CoA (M00307)
